One subsystem of AGORA2 Escherichia coli KTE206, a genome-scale metabolic model of Escherichia coli KTE206, version 2.01: 15 reactions and 23 genes.

1. 4-amino-5-hydroxymethyl-2-methylpyrimidine synthetase
   5-amino-1-(5-phospho-D-ribosyl)imidazole + Water → 4-Amino-5-hydroxymethyl-2-methylpyrimidine + glycolaldehyde + 0.5 O2 + hydrogenphosphate  (cytosol)
   Genes: A15M_RS02100
   MetaNetX MNXR80464

2. hydroxymethylpyrimidine kinase (ATP), EC 2.7.1.49
   4-Amino-5-hydroxymethyl-2-methylpyrimidine + ATP → 4-Amino-2-methyl-5-phosphomethylpyrimidine + ADP + proton  (cytosol)
   Genes: A15M_RS11490
   MetaNetX MNXR2985

3. phosphomethylpyrimidine kinase, EC 2.7.4.7
   4-Amino-2-methyl-5-phosphomethylpyrimidine + ATP → 2-Methyl-4-amino-5-hydroxymethylpyrimidine diphosphate + ADP  (cytosol)
   Genes: 1181752.3.2476_18.peg
   MetaNetX MNXR69768

4. thiamine-phosphate diphosphorylase, EC 2.5.1.3
   2-Methyl-4-amino-5-hydroxymethylpyrimidine diphosphate + 4-Methyl-5-(2-phosphoethyl)-thiazole + proton → Diphosphate + Thiamin monophosphate  (cytosol)
   Genes: A15M_RS02105
   MetaNetX MNXR55960

5. Thiamin Phosphatase, EC 3.1.3.1, 3.1.3.100, 3.1.3.2
   Water + Thiamin monophosphate → hydrogenphosphate + Thiamin  (cytosol)
   Genes: WP_001298457.1
   KEGG R02135; MetaNetX MNXR104823

6. thiamine kinase, EC 2.7.1.89
   ATP + Thiamin → ADP + proton + Thiamin monophosphate  (cytosol)
   Genes: WP_001116595.1 or A15M_RS16485

7. thiamine-phosphate kinase, EC 2.7.4.16
   ATP + Thiamin monophosphate → ADP + Thiamine diphosphate  (cytosol)
   Genes: WP_000742109.1 or A15M_RS19485

8. Thiamine-phosphate diphosphorylase
   2-Methyl-4-amino-5-hydroxymethylpyrimidine diphosphate + 4-Methyl-5-[2-(phosphonooxy)ethyl]-1,3-thiazole-2-carboxylate + 2 proton ⇌ Carbon dioxide + Diphosphate + Thiamin monophosphate  (cytosol)
   Genes: 1181752.3.4453_5.peg

9. thiaminase, EC 3.5.99.2
   Water + Thiamin → 4-Amino-5-hydroxymethyl-2-methylpyrimidine + 4-Methyl-5-(2-hydroxyethyl)-thiazole + proton  (cytosol)
   Genes: WP_001237072.1 or A15M_RS18425 or WP_000766886.1
   MetaNetX MNXR5106

10. hydroxyethylthiazole kinase, EC 2.7.1.50
   4-Methyl-5-(2-hydroxyethyl)-thiazole + ATP → 4-Methyl-5-(2-phosphoethyl)-thiazole + ADP + proton  (cytosol)
   Genes: WP_001195581.1 or A15M_RS11485
   MetaNetX MNXR2946

11. 4-amino-2-methyl-5-phosphomethylpyrimidine synthetase
   5-amino-1-(5-phospho-D-ribosyl)imidazole + Water + Nicotinamide adenine dinucleotide → 4-Amino-2-methyl-5-phosphomethylpyrimidine + 2 Formate + 3 proton + Nicotinamide adenine dinucleotide - reduced  (cytosol)
   MetaNetX MNXR68362

12. 4-amino-2-methyl-5-phosphomethylpyrimidine synthetase
   5-amino-1-(5-phospho-D-ribosyl)imidazole + S-Adenosyl-L-methionine → 4-Amino-2-methyl-5-phosphomethylpyrimidine + carbon monoxide + 5-Deoxyadenosine + Formate + 2 proton + L-methionine  (cytosol)
   Genes: 1181752.3.4454_16.peg

13. tRNA uracil 4-sulfurtransferase
   Adenylyl-[ThiS protein] + S-sulfanylcysteine-[IscS protein] + Nicotinamide adenine dinucleotide phosphate - reduced ⇌ AMP + HS-[IscS protein] + Nicotinamide adenine dinucleotide phosphate + Thiocarboxy-[ThiS protein]  (cytosol)
   Genes: 1181752.3.772_21.peg

14. Thiazole synthase
   1-deoxy-D-xylulose 5-phosphate + Iminoglycine + Thiocarboxy-[ThiS protein] ⇌ 2-[(2R,5Z)-2-Carboxy-4-methylthiazol-5(2H)-ylidene]ethyl phosphate + 2 Water + proton + [ThiS protein]  (cytosol)
   Genes: 1181752.3.4450.peg

15. thiazole phosphate synthesis
   ATP + L-cysteine + 1-deoxy-D-xylulose 5-phosphate + L-tyrosine → 4-Hydroxy-benzyl alcohol + 4-Methyl-5-(2-phosphoethyl)-thiazole + L-alanine + AMP + Carbon dioxide + Water + proton + Diphosphate  (cytosol)
   Genes: WP_000144584.1 and (WP_001166250.1 or A15M_RS02115) and unknown gene and A15M_RS02110 and unknown gene and A15M_RS02120
   MetaNetX MNXR69971

Subsystem: Thiamine metabolism